# phospholipid biosynthesis CL(16:1(9Z)/19:0cycv8c/17:0cycw7c/19:0cycv8c) (PW001631)

Organism: Escherichia coli K-12 MG1655
Source: ECMDB

## Reactions of these enzymes among the pathway's metabolites
1. Dihydroxyacetone phosphate + Hydrogen Ion + NADPH => NADP + Glycerol 3-phosphate; enzyme: Glycerol-3-phosphate dehydrogenase [NAD(P)+] (gpsA)
2. DG(19:1(9Z)/18:1(9Z)/0:0) + Hydrogen Ion + Cytidine triphosphate => Pyrophosphate + CDP-DG(19:1(9Z)/18:1(9Z)); enzyme: Phosphatidate cytidylyltransferase (cdsA)
3. CDP-DG(19:1(9Z)/18:1(9Z)) + Glycerol 3-phosphate => PGP(16:0/16:0) + Cytidine monophosphate + Hydrogen Ion; enzyme: CDP-diacylglycerol--glycerol-3-phosphate 3-phosphatidyltransferase (pgsA)
4. CDP-DG(19:1(9Z)/18:1(9Z)) + L-Serine => PS(16:0/18:0) + Cytidine monophosphate + Hydrogen Ion; enzyme: CDP-diacylglycerol--serine O-phosphatidyltransferase (pssA)

## Proteins
1-acyl-sn-glycerol-3-phosphate acyltransferase (plsC, b3018, P26647); Acyl carrier protein (acpP, b1094, P0A6A8); CDP-diacylglycerol--glycerol-3-phosphate 3-phosphatidyltransferase (pgsA, b1912, P0ABF8); CDP-diacylglycerol--serine O-phosphatidyltransferase (pssA, b2585, P23830); Cardiolipin synthase C (clsC, b1046, P75919); Glycerol-3-phosphate acyltransferase (plsB, b4041, P0A7A7); Glycerol-3-phosphate dehydrogenase [NAD(P)+] (gpsA, b3608, P0A6S7); Phosphatidate cytidylyltransferase (cdsA, b0175, P0ABG1); Phosphatidylglycerophosphatase A (pgpA, b0418, P18200); Phosphatidylglycerophosphatase B (pgpB, b1278, P0A924); Phosphatidylserine decarboxylase proenzyme (psd, b4160, P0A8K1)

## Metabolites
CDP-DG(19:1(9Z)/18:1(9Z)); CL(16:1(9Z)/19:0cycv8c/17:0cycw7c/19:0cycv8c); Carbon dioxide; Coenzyme A; Cytidine monophosphate; Cytidine triphosphate; DG(19:1(9Z)/18:1(9Z)/0:0); Dihydroxyacetone phosphate; Ethanolamine; Glycerol 3-phosphate; Hydrogen ion; L-Serine; LPA(18:1(9Z)/0:0); NADP; NADPH; Octadecenoyl-CoA (N-C18:1CoA); PE(17:0cycw7c/19:iso); PG(16:1(9Z)/19:iso); PGP(16:0/16:0); PGP(18:0/18:0); PS(16:0/18:0); PS(17:0cycw7c/19:iso); Phosphate; Pyrophosphate; Stearoyl-CoA; Water